Pathway: Biosynthesis of amino acids - Sphingobium sp. WTD-1
KEGG pathway spwt01230
Organism: Sphingobium sp. WTD-1 (Prokaryotes > Bacteria > Alphaproteobacteria > Sphingobium)
Projected from a reference pathway through KEGG orthologs, so not all of it need apply to this organism.
Only part of this genome's gene assignments is listed here.
Class: Pathway map

This map presents a modular architecture of the biosynthesis pathways of twenty amino acids, which may be viewed as consisting of the core part and its extensions. The core part is the KEGG module for conversion of three-carbon compounds from glyceraldehyde-3P to pyruvate, together with the pathways around serine and glycine. This KEGG module is the most conserved one in the KEGG MODULE database and is found in almost all the completely sequenced genomes. The extensions are the pathways containing the reaction modules RM001, RM033, RM032, and RM002 for biosynthesis of branched-chain amino acids (left) and basic amino acids (bottom), and the pathways for biosynthesis of histidine and aromatic amino acids (top right). It is interesting to note that the so-called essential amino acids that cannot be synthesized in human and other organisms generally appear in these extensions. Furthermore, the bottom extension of basic amino acids appears to be most divergent containing multiple pathways for lysine biosynthesis and multiple gene sets for arginine biosynthesis.

## Valine/isoleucine biosynthesis, pyruvate => valine / 2-oxobutanoate => isoleucine (module M00019, complete in this genome)
1. Pyruvate => (S)-2-Acetolactate. (S)-2-Acetolactate + CO2 <=> 2 Pyruvate (R00226, EC 2.2.1.6). Catalysed by acetolactate synthase I/II/III large subunit: N6H05_05250, N6H05_20365; acetolactate synthase I/III small subunit: ilvN (N6H05_20375).
2. (S)-2-Acetolactate <=> 3-Hydroxy-3-methyl-2-oxobutanoic acid (R05071, EC 1.1.1.86). Catalysed by ketol-acid reductoisomerase: ilvC (N6H05_20380).
3. 3-Hydroxy-3-methyl-2-oxobutanoic acid => (R)-2,3-Dihydroxy-3-methylbutanoate. (R)-2,3-Dihydroxy-3-methylbutanoate + NADP+ <=> 3-Hydroxy-3-methyl-2-oxobutanoic acid + NADPH + H+ (R04440, EC 1.1.1.86). Catalysed by ketol-acid reductoisomerase: ilvC.
* Alternative to steps 2-3: (S)-2-Acetolactate => (R)-2,3-Dihydroxy-3-methylbutanoate. (R)-2,3-Dihydroxy-3-methylbutanoate + NADP+ <=> (S)-2-Acetolactate + NADPH + H+ (R04439, EC 1.1.1.86). Catalysed by ketol-acid reductoisomerase: ilvC.
4. (R)-2,3-Dihydroxy-3-methylbutanoate => 3-Methyl-2-oxobutanoic acid. (R)-2,3-Dihydroxy-3-methylbutanoate <=> 3-Methyl-2-oxobutanoic acid + H2O (R04441, EC 4.2.1.9). Catalysed by dihydroxy-acid dehydratase: ilvD (N6H05_17125).
5. 3-Methyl-2-oxobutanoic acid <=> L-Valine. L-Valine + 2-Oxoglutarate <=> 3-Methyl-2-oxobutanoic acid + L-Glutamate (R01214, EC 2.6.1.42). Catalysed by branched-chain amino acid aminotransferase: N6H05_03520.
6. New starting compound: 2-Oxobutanoate => (S)-2-Aceto-2-hydroxybutanoate. Pyruvate + 2-Oxobutanoate <=> (S)-2-Aceto-2-hydroxybutanoate + CO2 (R08648, EC 2.2.1.6). Catalysed by acetolactate synthase I/II/III large subunit: N6H05_05250, N6H05_20365; acetolactate synthase I/III small subunit: ilvN.
7. (S)-2-Aceto-2-hydroxybutanoate <=> (R)-3-Hydroxy-3-methyl-2-oxopentanoate (R05069, EC 1.1.1.86). Catalysed by ketol-acid reductoisomerase: ilvC.
8. (R)-3-Hydroxy-3-methyl-2-oxopentanoate => (R)-2,3-Dihydroxy-3-methylpentanoate. (R)-2,3-Dihydroxy-3-methylpentanoate + NADP+ <=> (R)-3-Hydroxy-3-methyl-2-oxopentanoate + NADPH + H+ (R05068, EC 1.1.1.86). Catalysed by ketol-acid reductoisomerase: ilvC.
9. (R)-2,3-Dihydroxy-3-methylpentanoate => (S)-3-Methyl-2-oxopentanoic acid. (R)-2,3-Dihydroxy-3-methylpentanoate <=> (S)-3-Methyl-2-oxopentanoic acid + H2O (R05070, EC 4.2.1.9). Catalysed by dihydroxy-acid dehydratase: ilvD.
10. (S)-3-Methyl-2-oxopentanoic acid <=> L-Isoleucine. L-Isoleucine + 2-Oxoglutarate <=> (S)-3-Methyl-2-oxopentanoic acid + L-Glutamate (R02199, EC 2.6.1.42). Catalysed by branched-chain amino acid aminotransferase: N6H05_03520.

## Lysine biosynthesis, succinyl-DAP pathway, aspartate => lysine (module M00016, complete in this genome)
1. L-Aspartate => 4-Phospho-L-aspartate. ATP + L-Aspartate <=> ADP + 4-Phospho-L-aspartate (R00480, EC 2.7.2.4). Catalysed by aspartate kinase: N6H05_11675, N6H05_15785.
2. 4-Phospho-L-aspartate => L-Aspartate 4-semialdehyde. L-Aspartate 4-semialdehyde + Orthophosphate + NADP+ <=> 4-Phospho-L-aspartate + NADPH + H+ (R02291, EC 1.2.1.11). Catalysed by aspartate-semialdehyde dehydrogenase: N6H05_16005.
3. L-Aspartate 4-semialdehyde => (2S,4S)-4-Hydroxy-2,3,4,5-tetrahydrodipicolinate. L-Aspartate 4-semialdehyde + Pyruvate <=> (2S,4S)-4-Hydroxy-2,3,4,5-tetrahydrodipicolinate + H2O (R10147, EC 4.3.3.7). Catalysed by 4-hydroxy-tetrahydrodipicolinate synthase: dapA (N6H05_06120).
4. (2S,4S)-4-Hydroxy-2,3,4,5-tetrahydrodipicolinate => 2,3,4,5-Tetrahydrodipicolinate. 2,3,4,5-Tetrahydrodipicolinate + NAD+ + H2O <=> (2S,4S)-4-Hydroxy-2,3,4,5-tetrahydrodipicolinate + NADH + H+ (R04198, EC 1.17.1.8). Catalysed by 4-hydroxy-tetrahydrodipicolinate reductase: dapB (N6H05_14965). Alternatively: 2,3,4,5-Tetrahydrodipicolinate + NADP+ + H2O <=> (2S,4S)-4-Hydroxy-2,3,4,5-tetrahydrodipicolinate + NADPH + H+ (R04199, EC 1.17.1.8). Catalysed by 4-hydroxy-tetrahydrodipicolinate reductase: dapB.
5. 2,3,4,5-Tetrahydrodipicolinate => N-Succinyl-2-L-amino-6-oxoheptanedioate. Succinyl-CoA + 2,3,4,5-Tetrahydrodipicolinate + H2O <=> CoA + N-Succinyl-2-L-amino-6-oxoheptanedioate (R04365, EC 2.3.1.117). Catalysed by 2,3,4,5-tetrahydropyridine-2,6-dicarboxylate N-succinyltransferase: dapD (N6H05_02040).
6. N-Succinyl-2-L-amino-6-oxoheptanedioate => N-Succinyl-LL-2,6-diaminoheptanedioate. N-Succinyl-LL-2,6-diaminoheptanedioate + 2-Oxoglutarate <=> N-Succinyl-2-L-amino-6-oxoheptanedioate + L-Glutamate (R04475, EC 2.6.1.17). Catalysed by acetylornithine/N-succinyldiaminopimelate aminotransferase: N6H05_10635; N-succinyldiaminopimelate aminotransferase: N6H05_01210.
7. N-Succinyl-LL-2,6-diaminoheptanedioate => LL-2,6-Diaminoheptanedioate. N-Succinyl-LL-2,6-diaminoheptanedioate + H2O <=> Succinate + LL-2,6-Diaminoheptanedioate (R02734, EC 3.5.1.18). Catalysed by succinyl-diaminopimelate desuccinylase: dapE (N6H05_24455).
8. LL-2,6-Diaminoheptanedioate <=> meso-2,6-Diaminoheptanedioate (R02735, EC 5.1.1.7). Catalysed by diaminopimelate epimerase: dapF (N6H05_24005).
9. meso-2,6-Diaminoheptanedioate => L-Lysine. meso-2,6-Diaminoheptanedioate <=> L-Lysine + CO2 (R00451, EC 4.1.1.20). Catalysed by diaminopimelate decarboxylase: lysA (N6H05_11460), N6H05_17370.

## Shikimate pathway, phosphoenolpyruvate + erythrose-4P => chorismate (module M00022, complete in this genome)
1. Phosphoenolpyruvate + D-Erythrose 4-phosphate => 2-Dehydro-3-deoxy-D-arabino-heptonate 7-phosphate. Phosphoenolpyruvate + D-Erythrose 4-phosphate + H2O <=> 2-Dehydro-3-deoxy-D-arabino-heptonate 7-phosphate + Orthophosphate (R01826, EC 2.5.1.54). Catalysed by 3-deoxy-7-phosphoheptulonate synthase: N6H05_10910.
2. 2-Dehydro-3-deoxy-D-arabino-heptonate 7-phosphate => 3-Dehydroquinate. 2-Dehydro-3-deoxy-D-arabino-heptonate 7-phosphate <=> 3-Dehydroquinate + Orthophosphate (R03083, EC 4.2.3.4). Catalysed by 3-dehydroquinate synthase: aroB (N6H05_22080).
3. 3-Dehydroquinate => 3-Dehydroshikimate. 3-Dehydroquinate <=> 3-Dehydroshikimate + H2O (R03084, EC 4.2.1.10). Catalysed by 3-dehydroquinate dehydratase II: aroQ (N6H05_24380).
4. 3-Dehydroshikimate => Shikimate. Shikimate + NADP+ <=> 3-Dehydroshikimate + NADPH + H+ (R02413, EC 1.1.1.25). Catalysed by shikimate dehydrogenase: aroE (N6H05_04290).
5. Shikimate => Shikimate 3-phosphate. ATP + Shikimate <=> ADP + Shikimate 3-phosphate (R02412, EC 2.7.1.71). Catalysed by shikimate kinase: N6H05_22075.
6. Shikimate 3-phosphate => 5-O-(1-Carboxyvinyl)-3-phosphoshikimate. Phosphoenolpyruvate + Shikimate 3-phosphate <=> Orthophosphate + 5-O-(1-Carboxyvinyl)-3-phosphoshikimate (R03460, EC 2.5.1.19). Catalysed by 3-phosphoshikimate 1-carboxyvinyltransferase: aroA (N6H05_13050).
7. 5-O-(1-Carboxyvinyl)-3-phosphoshikimate => Chorismate. 5-O-(1-Carboxyvinyl)-3-phosphoshikimate <=> Chorismate + Orthophosphate (R01714, EC 4.2.3.5). Catalysed by chorismate synthase: aroC (N6H05_01940).

## Tryptophan biosynthesis, chorismate => tryptophan (module M00023, complete in this genome)
1. Chorismate => Anthranilate. Chorismate + Ammonia <=> Anthranilate + Pyruvate + H2O (R00985, EC 4.1.3.27). Catalysed by anthranilate synthase component I: trpE (N6H05_21870); anthranilate synthase component II: N6H05_13660. Alternatively: Chorismate + L-Glutamine <=> Anthranilate + Pyruvate + L-Glutamate (R00986, EC 4.1.3.27). Catalysed by anthranilate synthase component I: trpE; anthranilate synthase component II: N6H05_13660.
2. Anthranilate => N-(5-Phospho-D-ribosyl)anthranilate. N-(5-Phospho-D-ribosyl)anthranilate + Diphosphate <=> Anthranilate + 5-Phospho-alpha-D-ribose 1-diphosphate (R01073, EC 2.4.2.18). Catalysed by anthranilate phosphoribosyltransferase: trpD (N6H05_13650).
3. N-(5-Phospho-D-ribosyl)anthranilate <=> 1-(2-Carboxyphenylamino)-1-deoxy-D-ribulose 5-phosphate (R03509, EC 5.3.1.24). Catalysed by phosphoribosylanthranilate isomerase: N6H05_13150.
4. 1-(2-Carboxyphenylamino)-1-deoxy-D-ribulose 5-phosphate => Indoleglycerol phosphate. 1-(2-Carboxyphenylamino)-1-deoxy-D-ribulose 5-phosphate <=> Indoleglycerol phosphate + CO2 + H2O (R03508, EC 4.1.1.48). Catalysed by indole-3-glycerol phosphate synthase: trpC (N6H05_13645).
5. Indoleglycerol phosphate => L-Tryptophan. L-Serine + Indoleglycerol phosphate <=> L-Tryptophan + D-Glyceraldehyde 3-phosphate + H2O (R02722, EC 4.2.1.20). Catalysed by tryptophan synthase alpha chain: trpA (N6H05_13140); tryptophan synthase beta chain: trpB (N6H05_13145).

## Threonine biosynthesis, aspartate => homoserine => threonine (module M00018, complete in this genome)
1. L-Aspartate => 4-Phospho-L-aspartate. Reaction R00480 (N6H05_11675, N6H05_15785), as in step 1 of module M00016.
2. 4-Phospho-L-aspartate => L-Aspartate 4-semialdehyde. Reaction R02291 (N6H05_16005), as in step 2 of module M00016.
3. L-Aspartate 4-semialdehyde => L-Homoserine. L-Homoserine + NAD+ <=> L-Aspartate 4-semialdehyde + NADH + H+ (R01773, EC 1.1.1.3). Catalysed by homoserine dehydrogenase: N6H05_00535. Alternatively: L-Homoserine + NADP+ <=> L-Aspartate 4-semialdehyde + NADPH + H+ (R01775, EC 1.1.1.3). Catalysed by homoserine dehydrogenase: N6H05_00535.
4. L-Homoserine => O-Phospho-L-homoserine. ATP + L-Homoserine <=> ADP + O-Phospho-L-homoserine (R01771, EC 2.7.1.39). Catalysed by homoserine kinase type II: thrB (N6H05_11970).
5. O-Phospho-L-homoserine => L-Threonine. O-Phospho-L-homoserine + H2O <=> L-Threonine + Orthophosphate (R01466, EC 4.2.3.1). Catalysed by threonine synthase: thrC (N6H05_07185), N6H05_23400.

## Histidine biosynthesis, PRPP => histidine (module M00026, complete in this genome)
1. 5-Phospho-alpha-D-ribose 1-diphosphate => 1-(5-Phospho-D-ribosyl)-ATP. 1-(5-Phospho-D-ribosyl)-ATP + Diphosphate <=> ATP + 5-Phospho-alpha-D-ribose 1-diphosphate (R01071, EC 2.4.2.17). Catalysed by ATP phosphoribosyltransferase: hisG (N6H05_06810).
2. 1-(5-Phospho-D-ribosyl)-ATP => Phosphoribosyl-AMP. Reaction R04035.
3. Phosphoribosyl-AMP => 5-(5-Phospho-D-ribosylaminoformimino)-1-(5-phosphoribosyl)-imidazole-4-carboxamide. Phosphoribosyl-AMP + H2O <=> 5-(5-Phospho-D-ribosylaminoformimino)-1-(5-phosphoribosyl)-imidazole-4-carboxamide (R04037, EC 3.5.4.19). Catalysed by phosphoribosyl-AMP cyclohydrolase: hisI (N6H05_12925).
4. 5-(5-Phospho-D-ribosylaminoformimino)-1-(5-phosphoribosyl)-imidazole-4-carboxamide <=> N-(5'-Phospho-D-1'-ribulosylformimino)-5-amino-1-(5''-phospho-D-ribosyl)-4-imidazolecarboxamide (R04640, EC 5.3.1.16). Catalysed by phosphoribosylformimino-5-aminoimidazole carboxamide ribotide isomerase: hisA (N6H05_07805).
5. N-(5'-Phospho-D-1'-ribulosylformimino)-5-amino-1-(5''-phospho-D-ribosyl)-4-imidazolecarboxamide => D-erythro-1-(Imidazol-4-yl)glycerol 3-phosphate. N-(5'-Phospho-D-1'-ribulosylformimino)-5-amino-1-(5''-phospho-D-ribosyl)-4-imidazolecarboxamide + L-Glutamine <=> D-erythro-1-(Imidazol-4-yl)glycerol 3-phosphate + 1-(5'-Phosphoribosyl)-5-amino-4-imidazolecarboxamide + L-Glutamate (R04558, EC 4.3.2.10). Catalysed by imidazole glycerol-phosphate synthase subunit HisF: hisF (N6H05_07800); imidazole glycerol-phosphate synthase subunit HisH: hisH (N6H05_07810).
6. D-erythro-1-(Imidazol-4-yl)glycerol 3-phosphate => 3-(Imidazol-4-yl)-2-oxopropyl phosphate. Reaction R03457.
7. 3-(Imidazol-4-yl)-2-oxopropyl phosphate => L-Histidinol phosphate. L-Histidinol phosphate + 2-Oxoglutarate <=> 3-(Imidazol-4-yl)-2-oxopropyl phosphate + L-Glutamate (R03243, EC 2.6.1.9). Catalysed by histidinol-phosphate aminotransferase: hisC (N6H05_06400), N6H05_11435, N6H05_11795, N6H05_11800, N6H05_22320.
8. L-Histidinol phosphate => L-Histidinol. Reaction R03013.
9. L-Histidinol => L-Histidinal. L-Histidinol + NAD+ <=> L-Histidinal + NADH + H+ (R03012, EC 1.1.1.23). Catalysed by histidinol dehydrogenase: hisD (N6H05_06815).
10. L-Histidinal => L-Histidine. L-Histidinal + H2O + NAD+ <=> L-Histidine + NADH + H+ (R01163, EC 1.1.1.23). Catalysed by histidinol dehydrogenase: hisD.

## Glycolysis, core module involving three-carbon compounds (module M00002, complete in this genome)
1. Glycerone phosphate <=> D-Glyceraldehyde 3-phosphate. D-Glyceraldehyde 3-phosphate <=> Glycerone phosphate (R01015, EC 5.3.1.1). Catalysed by triosephosphate isomerase (TIM): tpiA (N6H05_21860).
2. D-Glyceraldehyde 3-phosphate <=> 3-Phospho-D-glyceroyl phosphate. D-Glyceraldehyde 3-phosphate + Orthophosphate + NAD+ <=> 3-Phospho-D-glyceroyl phosphate + NADH + H+ (R01061, EC 1.2.1.12). Catalysed by glyceraldehyde 3-phosphate dehydrogenase (phosphorylating): gap (N6H05_20770).
3. 3-Phospho-D-glyceroyl phosphate <=> 3-Phospho-D-glycerate. ATP + 3-Phospho-D-glycerate <=> ADP + 3-Phospho-D-glyceroyl phosphate (R01512, EC 2.7.2.3). Catalysed by phosphoglycerate kinase: N6H05_20765.
4. 3-Phospho-D-glycerate <=> 2-Phospho-D-glycerate. 2-Phospho-D-glycerate <=> 3-Phospho-D-glycerate (R01518, EC 5.4.2.11). Catalysed by 2,3-bisphosphoglycerate-dependent phosphoglycerate mutase: gpmA (N6H05_16755), gpmA (N6H05_26455); 2,3-bisphosphoglycerate-dependent phosphoglycerate mutase: N6H05_10280.
5. 2-Phospho-D-glycerate <=> Phosphoenolpyruvate. 2-Phospho-D-glycerate <=> Phosphoenolpyruvate + H2O (R00658, EC 4.2.1.11). Catalysed by enolase 1/2/3: eno (N6H05_20490).
6. Phosphoenolpyruvate => Pyruvate. Reaction R00200.

## Pentose phosphate pathway, non-oxidative phase, fructose-6P => ribose-5P (module M00007, complete in this genome)
1. D-Fructose 6-phosphate + D-Glyceraldehyde 3-phosphate <=> D-Erythrose 4-phosphate + D-Xylulose 5-phosphate (R01067, EC 2.2.1.1). Catalysed by transketolase: tkt (N6H05_20775), tkt (N6H05_26435).
2. D-Erythrose 4-phosphate + D-Fructose 6-phosphate <=> Sedoheptulose 7-phosphate + D-Glyceraldehyde 3-phosphate. Sedoheptulose 7-phosphate + D-Glyceraldehyde 3-phosphate <=> D-Erythrose 4-phosphate + D-Fructose 6-phosphate (R08575, EC 2.2.1.2). Catalysed by transaldolase: fsa (N6H05_22865); transaldolase / glucose-6-phosphate isomerase: N6H05_26440.
3. Sedoheptulose 7-phosphate + D-Glyceraldehyde 3-phosphate <=> D-Ribose 5-phosphate + D-Xylulose 5-phosphate (R01641, EC 2.2.1.1). Catalysed by transketolase: tkt.
4. D-Xylulose 5-phosphate <=> D-Ribulose 5-phosphate. D-Ribulose 5-phosphate <=> D-Xylulose 5-phosphate (R01529, EC 5.1.3.1). Catalysed by ribulose-phosphate 3-epimerase: rpe (N6H05_06650).
5. D-Ribulose 5-phosphate <=> D-Ribose 5-phosphate. D-Ribose 5-phosphate <=> D-Ribulose 5-phosphate (R01056, EC 5.3.1.6). Catalysed by ribose 5-phosphate isomerase B: rpiB (N6H05_12800).

## Serine biosynthesis, glycerate-3P => serine (module M00020, complete in this genome)
1. 3-Phospho-D-glycerate <=> 3-Phosphonooxypyruvate. 3-Phospho-D-glycerate + NAD+ <=> 3-Phosphonooxypyruvate + NADH + H+ (R01513, EC 1.1.1.95). Catalysed by D-3-phosphoglycerate dehydrogenase / 2-oxoglutarate reductase: serA (N6H05_02010).
2. 3-Phosphonooxypyruvate <=> O-Phospho-L-serine. O-Phospho-L-serine + 2-Oxoglutarate <=> 3-Phosphonooxypyruvate + L-Glutamate (R04173, EC 2.6.1.52). Catalysed by phosphoserine aminotransferase: N6H05_02015.
3. O-Phospho-L-serine => L-Serine. O-Phospho-L-serine + H2O <=> L-Serine + Orthophosphate (R00582, EC 3.1.3.3). Catalysed by phosphoserine phosphatase: serB (N6H05_20355).

## Phenylalanine biosynthesis, chorismate => phenylpyruvate => phenylalanine (module M00024, complete in this genome)
1. Chorismate <=> Prephenate (R01715, EC 5.4.99.5). Catalysed by chorismate mutase: N6H05_12220.
2. Prephenate => Phenylpyruvate. Prephenate <=> Phenylpyruvate + H2O + CO2 (R01373, EC 4.2.1.51). Catalysed by prephenate dehydratase: N6H05_11365.
3. Phenylpyruvate => L-Phenylalanine. L-Phenylalanine + 2-Oxoglutarate <=> Phenylpyruvate + L-Glutamate (R00694, EC 2.6.1.1, 2.6.1.57, 2.6.1.9). Catalysed by aspartate aminotransferase: N6H05_24650; histidinol-phosphate aminotransferase: hisC, N6H05_11435, N6H05_11795, N6H05_11800, N6H05_22320; aromatic-amino-acid transaminase: N6H05_03310.

## Ornithine biosynthesis, glutamate => ornithine (module M00028, complete in this genome)
1. L-Glutamate => N-Acetyl-L-glutamate. Reaction R00259.
2. N-Acetyl-L-glutamate => N-Acetyl-L-glutamate 5-phosphate. ATP + N-Acetyl-L-glutamate <=> ADP + N-Acetyl-L-glutamate 5-phosphate (R02649, EC 2.7.2.8). Catalysed by acetylglutamate kinase: argB (N6H05_09195).
3. N-Acetyl-L-glutamate 5-phosphate => N-Acetyl-L-glutamate 5-semialdehyde. N-Acetyl-L-glutamate 5-semialdehyde + Orthophosphate + NADP+ <=> N-Acetyl-L-glutamate 5-phosphate + NADPH + H+ (R03443, EC 1.2.1.38). Catalysed by N-acetyl-gamma-glutamyl-phosphate reductase: argC (N6H05_21375).
4. N-Acetyl-L-glutamate 5-semialdehyde => N-Acetylornithine. N-Acetylornithine + 2-Oxoglutarate <=> N-Acetyl-L-glutamate 5-semialdehyde + L-Glutamate (R02283, EC 2.6.1.11). Catalysed by acetylornithine/N-succinyldiaminopimelate aminotransferase: N6H05_10635.
5. N-Acetylornithine => L-Ornithine. Reaction R00669 or R02282.

## Tyrosine biosynthesis, chorismate => arogenate => tyrosine (module M00040, complete in this genome)
1. Chorismate => Prephenate. Reaction R01715 (N6H05_12220), as in step 1 of module M00024.
2. Prephenate => L-Arogenate. Oxaloacetate + L-Arogenate <=> L-Aspartate + Prephenate (R01731, EC 2.6.1.57). Catalysed by aromatic-amino-acid transaminase: N6H05_03310.
3. L-Arogenate => L-Tyrosine. L-Arogenate + NAD+ <=> L-Tyrosine + CO2 + NADH + H+ (R00732, EC 1.3.1.43). Catalysed by cyclohexadieny/prephenate dehydrogenase: N6H05_06395.

## Arginine biosynthesis, ornithine => arginine (module M00844, complete in this genome)
1. Carbamoyl phosphate + L-Ornithine => L-Citrulline. Carbamoyl phosphate + L-Ornithine <=> Orthophosphate + L-Citrulline (R01398, EC 2.1.3.3). Catalysed by ornithine carbamoyltransferase: argF (N6H05_10640).
2. L-Citrulline + L-Aspartate => N-(L-Arginino)succinate. ATP + L-Citrulline + L-Aspartate <=> AMP + Diphosphate + N-(L-Arginino)succinate (R01954, EC 6.3.4.5). Catalysed by argininosuccinate synthase: N6H05_10395.
3. N-(L-Arginino)succinate => L-Arginine + Fumarate. N-(L-Arginino)succinate <=> Fumarate + L-Arginine (R01086, EC 4.3.2.1). Catalysed by argininosuccinate lyase: argH (N6H05_11450).

## Cysteine biosynthesis, serine => cysteine (module M00021, complete in this genome)
1. L-Serine => O-Acetyl-L-serine. L-Serine + Acetyl-CoA <=> O-Acetyl-L-serine + CoA (R00586, EC 2.3.1.30). Catalysed by serine O-acetyltransferase: N6H05_16600, N6H05_22385.
2. O-Acetyl-L-serine + Hydrogen sulfide => L-Cysteine. O-Acetyl-L-serine + Hydrogen sulfide <=> L-Cysteine + Acetate (R00897, EC 2.5.1.47). Catalysed by cysteine synthase: cysK (N6H05_07590), N6H05_12035.

## Citrate cycle, first carbon oxidation, oxaloacetate => 2-oxoglutarate (module M00010, complete in this genome)
1. Oxaloacetate + Acetyl-CoA => Citrate. Reaction R00351.
2. Citrate => Isocitrate. Citrate <=> cis-Aconitate + H2O (R01325, EC 4.2.1.3). Catalysed by aconitate hydratase 2 / 2-methylisocitrate dehydratase: N6H05_21545; aconitate hydratase A / 2-methylisocitrate dehydratase: acnA (N6H05_21500). Then: Isocitrate <=> cis-Aconitate + H2O (R01900, EC 4.2.1.3). Catalysed by aconitate hydratase 2 / 2-methylisocitrate dehydratase: N6H05_21545; aconitate hydratase A / 2-methylisocitrate dehydratase: acnA. Alternatively: Citrate <=> Isocitrate (R01324, EC 4.2.1.3). Catalysed by aconitate hydratase 2 / 2-methylisocitrate dehydratase: N6H05_21545; aconitate hydratase A / 2-methylisocitrate dehydratase: acnA.
3. Isocitrate => 2-Oxoglutarate. Isocitrate + NADP+ <=> Oxalosuccinate + NADPH + H+ (R01899, EC 1.1.1.42). Catalysed by isocitrate dehydrogenase: N6H05_22160. Then: Oxalosuccinate <=> 2-Oxoglutarate + CO2 (R00268, EC 1.1.1.42). Catalysed by isocitrate dehydrogenase: N6H05_22160. Alternatively: Isocitrate + NADP+ <=> 2-Oxoglutarate + CO2 + NADPH + H+ (R00267, EC 1.1.1.42). Catalysed by isocitrate dehydrogenase: N6H05_22160.

## Proline biosynthesis, glutamate => proline (module M00015, complete in this genome)
1. L-Glutamate => L-Glutamyl 5-phosphate. ATP + L-Glutamate <=> ADP + L-Glutamyl 5-phosphate (R00239, EC 2.7.2.11). Catalysed by glutamate 5-kinase: proB (N6H05_12300).
2. L-Glutamyl 5-phosphate => L-Glutamate 5-semialdehyde. L-Glutamate 5-semialdehyde + Orthophosphate + NADP+ <=> L-Glutamyl 5-phosphate + NADPH + H+ (R03313, EC 1.2.1.41). Catalysed by glutamate-5-semialdehyde dehydrogenase: N6H05_03470.
3. L-Glutamate 5-semialdehyde => (S)-1-Pyrroline-5-carboxylate. L-Glutamate 5-semialdehyde <=> (S)-1-Pyrroline-5-carboxylate + H2O (R03314). Non-enzymatic.
4. (S)-1-Pyrroline-5-carboxylate => L-Proline. Reaction R01251.

## Methionine biosynthesis, aspartate => homoserine => methionine (module M00017, partly present)
1. L-Aspartate => 4-Phospho-L-aspartate. Reaction R00480 (N6H05_11675, N6H05_15785), as in step 1 of module M00016.
2. 4-Phospho-L-aspartate => L-Aspartate 4-semialdehyde. Reaction R02291 (N6H05_16005), as in step 2 of module M00016.
3. L-Aspartate 4-semialdehyde => L-Homoserine. Reaction R01773 (N6H05_00535), as in step 3 of module M00018. Alternatively: Reaction R01775 (N6H05_00535), as in step 3 of module M00018.
4. L-Homoserine => O-Succinyl-L-homoserine. Succinyl-CoA + L-Homoserine <=> CoA + O-Succinyl-L-homoserine (R01777, EC 2.3.1.46). Catalysed by homoserine O-acetyltransferase/O-succinyltransferase: N6H05_04985, N6H05_06165; homoserine O-succinyltransferase/O-acetyltransferase: metA (N6H05_18180).
5. O-Succinyl-L-homoserine => L-Cystathionine. Reaction R03260.
6. From the product of step 3: L-Homoserine => O-Phospho-L-homoserine. Reaction R01771 (thrB), as in step 4 of module M00018.
7. O-Phospho-L-homoserine => L-Cystathionine. Reaction R13363.
8. L-Cystathionine => L-Homocysteine. L-Cystathionine + H2O <=> L-Homocysteine + Ammonia + Pyruvate (R01286, EC 4.4.1.13). Catalysed by cysteine-S-conjugate beta-lyase: metC (N6H05_00300).
9. L-Homocysteine => L-Methionine. 5-Methyltetrahydrofolate + L-Homocysteine <=> Tetrahydrofolate + L-Methionine (R00946, EC 2.1.1.13). Catalysed by 5-methyltetrahydrofolate--homocysteine methyltransferase: metH (N6H05_23540), N6H05_23545.

## Tyrosine biosynthesis, chorismate => HPP => tyrosine (module M00025, partly present)
1. Chorismate => Prephenate. Reaction R01715 (N6H05_12220), as in step 1 of module M00024.
2. Prephenate => 3-(4-Hydroxyphenyl)pyruvate. Prephenate + NAD+ <=> 3-(4-Hydroxyphenyl)pyruvate + CO2 + NADH + H+ (R01728, EC 1.3.1.12). Catalysed by cyclohexadieny/prephenate dehydrogenase: N6H05_06395.
3. 3-(4-Hydroxyphenyl)pyruvate => L-Tyrosine. L-Tyrosine + 2-Oxoglutarate <=> 3-(4-Hydroxyphenyl)pyruvate + L-Glutamate (R00734, EC 2.6.1.1, 2.6.1.57, 2.6.1.9). Catalysed by aspartate aminotransferase: N6H05_24650; histidinol-phosphate aminotransferase: hisC, N6H05_11435, N6H05_11795, N6H05_11800, N6H05_22320; aromatic-amino-acid transaminase: N6H05_03310.

## Isoleucine biosynthesis, pyruvate => 2-oxobutanoate (module M00535, partly present)
1. Pyruvate => (R)-2-Methylmalate. Reaction R07399.
2. (R)-2-Methylmalate => 2-Methylmaleate. (R)-2-Methylmalate <=> 2-Methylmaleate + H2O (R03896, EC 4.2.1.35). Catalysed by 3-isopropylmalate/(R)-2-methylmalate dehydratase large subunit: leuC (N6H05_23525); 3-isopropylmalate/(R)-2-methylmalate dehydratase small subunit: leuD (N6H05_23520).
3. 2-Methylmaleate => D-erythro-3-Methylmalate. 2-Methylmaleate + H2O <=> D-erythro-3-Methylmalate (R03898, EC 4.2.1.35). Catalysed by 3-isopropylmalate/(R)-2-methylmalate dehydratase large subunit: leuC; 3-isopropylmalate/(R)-2-methylmalate dehydratase small subunit: leuD.
4. D-erythro-3-Methylmalate => 2-Oxobutanoate. 2-Oxobutanoate + CO2 + NADH + H+ <=> D-erythro-3-Methylmalate + NAD+ (R00994, EC 1.1.1.85). Catalysed by 3-isopropylmalate dehydrogenase: leuB (N6H05_14205).

## Further reactions
* L-Threonine => 2-Oxobutanoate. L-Threonine <=> 2-Oxobutanoate + Ammonia (R00996, EC 4.3.1.19). Catalysed by threonine dehydratase: N6H05_14215, N6H05_17265, N6H05_23995.
* L-Methionine => S-Adenosyl-L-methionine. Orthophosphate + Diphosphate + S-Adenosyl-L-methionine <=> ATP + L-Methionine + H2O (R00177, EC 2.5.1.6). Catalysed by S-adenosylmethionine synthetase: metK (N6H05_18510).
* S-Adenosyl-L-homocysteine => S-Ribosyl-L-homocysteine. S-Adenosyl-L-homocysteine + H2O <=> S-Ribosyl-L-homocysteine + Adenine (R00194, EC 3.2.2.9). Catalysed by adenosylhomocysteine nucleosidase: N6H05_10725, N6H05_15675.
* D-Fructose 1,6-bisphosphate <=> D-Glyceraldehyde 3-phosphate. D-Fructose 1,6-bisphosphate <=> Glycerone phosphate + D-Glyceraldehyde 3-phosphate (R01068, EC 4.1.2.13). Catalysed by fructose-bisphosphate aldolase, class I: N6H05_20750.
* L-Arogenate => L-Phenylalanine. L-Arogenate <=> L-Phenylalanine + H2O + CO2 (R00691, EC 4.2.1.51). Catalysed by prephenate dehydratase: N6H05_11365.
* L-Aspartate 4-semialdehyde => L-2,4-Diaminobutanoate. L-Glutamate + L-Aspartate 4-semialdehyde <=> 2-Oxoglutarate + L-2,4-Diaminobutanoate (R06977, EC 2.6.1.76). Catalysed by diaminobutyrate-2-oxoglutarate transaminase: ectB (N6H05_15800).
* 3-Methyl-2-oxobutanoic acid => alpha-Isopropylmalate. alpha-Isopropylmalate + CoA <=> Acetyl-CoA + 3-Methyl-2-oxobutanoic acid + H2O (R01213, EC 2.3.3.13). Catalysed by 2-isopropylmalate synthase: leuA (N6H05_20395).
* alpha-Isopropylmalate => (2R,3S)-3-Isopropylmalate. (2R,3S)-3-Isopropylmalate <=> alpha-Isopropylmalate (R10170, EC 4.2.1.33). Catalysed by 3-isopropylmalate/(R)-2-methylmalate dehydratase large subunit: leuC; 3-isopropylmalate/(R)-2-methylmalate dehydratase small subunit: leuD.
* (2R,3S)-3-Isopropylmalate => 4-Methyl-2-oxopentanoate. (2R,3S)-3-Isopropylmalate + NAD+ <=> 4-Methyl-2-oxopentanoate + CO2 + NADH + H+ (R10052, EC 1.1.1.85). Catalysed by 3-isopropylmalate dehydrogenase: leuB.
* L-Aspartate <=> Oxaloacetate. L-Aspartate + 2-Oxoglutarate <=> Oxaloacetate + L-Glutamate (R00355, EC 2.6.1.1). Catalysed by aspartate aminotransferase: N6H05_24650.
* L-Aspartate => L-Asparagine. ATP + L-Aspartate + L-Glutamine + H2O <=> AMP + Diphosphate + L-Asparagine + L-Glutamate (R00578, EC 6.3.5.4). Catalysed by asparagine synthase (glutamine-hydrolysing): N6H05_02165, N6H05_17315.
* L-Glutamate => L-Glutamine. ATP + L-Glutamate + Ammonia <=> ADP + Orthophosphate + L-Glutamine (R00253, EC 6.3.1.2). Catalysed by glutamine synthetase: glnA (N6H05_15090).
* L-Glutamine => L-Glutamate. 2 L-Glutamate + NADP+ <=> L-Glutamine + 2-Oxoglutarate + NADPH + H+ (R00114, EC 1.4.1.13). Catalysed by glutamate synthase (NADPH) large chain: gltB (N6H05_01320); glutamate synthase (NADPH) small chain: N6H05_01315.
* L-Threonine <=> Glycine. L-Threonine <=> Glycine + Acetaldehyde (R00751, EC 4.1.2.48). Catalysed by threonine aldolase: N6H05_03525, N6H05_08225, N6H05_12265.
* Glycine <=> L-Serine. 5,10-Methylenetetrahydrofolate + Glycine + H2O <=> Tetrahydrofolate + L-Serine (R00945, EC 2.1.2.1). Catalysed by glycine hydroxymethyltransferase: N6H05_12795.
* L-Serine => Pyruvate. L-Serine <=> Pyruvate + Ammonia (R00220, EC 4.3.1.17, 4.3.1.19). Catalysed by L-serine dehydratase: N6H05_21265; threonine dehydratase: N6H05_14215, N6H05_17265, N6H05_23995.
* O-Phospho-L-serine => L-Cysteine. O-Phospho-L-serine + Hydrogen sulfide <=> L-Cysteine + Orthophosphate (R07274, EC 2.5.1.47). Catalysed by cysteine synthase: cysK, N6H05_12035.
* L-Phenylalanine => L-Tyrosine. Tetrahydrobiopterin + L-Phenylalanine + Oxygen <=> Dihydrobiopterin + L-Tyrosine + H2O (R01795, EC 1.14.16.1). Catalysed by phenylalanine-4-hydroxylase: phhA (N6H05_03305).
* L-Histidinol => L-Histidine. L-Histidinol + 2 NAD+ + H2O <=> L-Histidine + 2 NADH + 2 H+ (R01158, EC 1.1.1.23). Catalysed by histidinol dehydrogenase: hisD.
* L-Leucine <=> 4-Methyl-2-oxopentanoate. L-Leucine + 2-Oxoglutarate <=> 4-Methyl-2-oxopentanoate + L-Glutamate (R01090, EC 2.6.1.42). Catalysed by branched-chain amino acid aminotransferase: N6H05_03520.

## Modules complete in this genome
* Valine/isoleucine biosynthesis, pyruvate => valine / 2-oxobutanoate => isoleucine (M00019)
* Serine biosynthesis, glycerate-3P => serine (M00020)
* Cysteine biosynthesis, serine => cysteine (M00021)
* Shikimate pathway, phosphoenolpyruvate + erythrose-4P => chorismate (M00022)
* Tryptophan biosynthesis, chorismate => tryptophan (M00023)
* Phenylalanine biosynthesis, chorismate => phenylpyruvate => phenylalanine (M00024)
* Histidine biosynthesis, PRPP => histidine (M00026)
* Ornithine biosynthesis, glutamate => ornithine (M00028)
* Ectoine biosynthesis, aspartate => ectoine (M00033)
* Tyrosine biosynthesis, chorismate => arogenate => tyrosine (M00040)
* Citrate cycle, first carbon oxidation, oxaloacetate => 2-oxoglutarate (M00010)
* Glycolysis, core module involving three-carbon compounds (M00002)
* Pentose phosphate pathway, non-oxidative phase, fructose-6P => ribose-5P (M00007)
* Proline biosynthesis, glutamate => proline (M00015)
* Lysine biosynthesis, succinyl-DAP pathway, aspartate => lysine (M00016)
* Threonine biosynthesis, aspartate => homoserine => threonine (M00018)
* Isoleucine biosynthesis, threonine => 2-oxobutanoate => isoleucine (M00570)
* Leucine biosynthesis, 2-oxoisovalerate => 2-oxoisocaproate (M00432)
* Arginine biosynthesis, ornithine => arginine (M00844)
